L-methionine biosynthesis I in Prevotella sp. P5-50
Subsystem of 2024217.0 (lanl/friendlyNets), a genome-scale metabolic model of Prevotella sp. P5-50. It holds 3 reactions.
The model file names no subsystems; reactions are grouped by the subsystem or pathway that their identifiers have in BiGG, VMH, KEGG or MetaCyc, so a group may be only a fragment of its pathway.

reaction | equation | compartment | EC | gene rule | PMID
rxn42332_c0 | (2R)-2-azaniumyl-4-{[(2R)-2-azaniumyl-2-carboxylatoethyl]sulfanyl}butanoate -> Homocysteine + Dehydroalanine | cytosol | - | - | -
rxn41492_c0 | Dehydroalanine -> 2-iminiopropanoate | cytosol | - | - | -
rxn44493_c0 | H2O + 2-iminiopropanoate -> NH3 + Pyruvate | cytosol | - | - | -